One subsystem of Path2Models BMID000000142019, a genome-scale metabolic model of Deferribacter desulfuricans (strain DSM 14783 / JCM 11476 / NBRC 101012 / SSM1): 73 reactions and 74 genes.
The model assigns no subsystems; reactions are grouped by the KEGG pathway of their KEGG reaction, so a group may be only a fragment of its pathway. Arrows are two-way because the pipeline did not curate directions.

reaction | equation | compartment | EC | gene rule | PMID
ATP:pyruvate 2-O-phosphotransferase | pyruvate + ATP <-> H(+) + ADP + phosphoenolpyruvate | intracellular | 2.7.1.40 | DEFDS_1355 or DEFDS_0089 or MetaCyc_GJ90_1344_MONOMER | -
GTP:pyruvate 2-O-phosphotransferase | H(+) + pyruvate + GTP <-> H(+) + GDP(2-) + phosphoenolpyruvate | intracellular | 2.7.1.40 | DEFDS_1355 or DEFDS_0089 | -
2'-Deoxyguanosine 5'-diphosphate:oxidized-thioredoxin 2'-oxidoreductase | thioredoxin + GDP(2-) <-> thioredoxin disulfide + H2O + dGDP | intracellular | 1.17.4.1 | DEFDS_1169 or MetaCyc_GJ90_2390_MONOMER | -
ATP:dGMP phosphotransferase | dGDP + ADP <-> ATP + dGMP(2-) | intracellular | 2.7.4.12, 2.7.4.8 | DEFDS_1428 | -
2'-Deoxyguanosine 5'-monophosphate phosphohydrolase | H2O + dGMP(2-) <-> 2'-deoxyguanosine + phosphate | intracellular | 3.1.3.2, 3.1.3.31, 3.1.3.5, 3.1.3.6, 3.6.1.11 | DEFDS_1267 | -
dGTP triphosphohydrolase | H2O + dGTP(3-) <-> H(+) + triphosphate(4-) + 2'-deoxyguanosine | intracellular | 3.1.5.1 | DEFDS_0159 or MetaCyc_GJ90_161_MONOMER | -
ATP:deoxyguanosine 5'-phosphotransferase | H(+) + dGMP(2-) + ADP <-> ATP + 2'-deoxyguanosine | intracellular | 2.7.1.113, 2.7.1.74 | DEFDS_1267 | -
2'-Deoxyguanosine 5'-triphosphate diphosphohydrolase | H2O + dGTP(3-) <-> H(+) + diphosphate(3-) + dGMP(2-) | intracellular | 3.5.4.25, 3.6.1.-, 3.6.1.19, 3.6.1.23, 3.6.1.55, 3.6.1.56 | DEFDS_0447 | -
5-phosphoribosylamine:diphosphate phospho-alpha-D-ribosyltransferase (glutamate-amidating) | H2O + L-glutamine zwitterion + 5-phosphoribosyl diphosphate <-> diphosphate(3-) + 5-phosphonato-D-ribosylaminium(1-) + L-glutamate | intracellular | 2.4.2.14 | DEFDS_1603 or MetaCyc_GJ90_1592_MONOMER | -
Xanthosine-5'-phosphate:L-glutamine amido-ligase (AMP-forming) | H2O + 5'-xanthylate(2-) + ATP + L-glutamine zwitterion <-> 2 H(+) + diphosphate(3-) + GMP(3-) + AMP + L-glutamate | intracellular | 6.3.4.1, 6.3.5.2 | DEFDS_0470 or MetaCyc_GJ90_466_MONOMER | -
5'-Phosphoribosylformylglycinamide:L-glutamine amido-ligase (ADP-forming) | H2O + ATP + L-glutamine zwitterion + N(2)-formyl-N(1)-(5-phospho-D-ribosyl)glycinamide(2-) <-> H(+) + 2-(Formamido)-N1-(5-prime-phosphoribosyl)acetamidine + ADP + L-glutamate + phosphate | intracellular | 6.3.5.3 | DEFDS_1604 or DEFDS_1605 or DEFDS_1606 or MetaCyc_GJ90_1593_MONOMER or MetaCyc_GJ90_1594_MONOMER or MetaCyc_GJ90_1595_MONOMER | -
2-(Formamido)-N1-(5-phosphoribosyl)acetamidine cyclo-ligase (ADP-forming) | H(+) + ATP + 2-(Formamido)-N1-(5-prime-phosphoribosyl)acetamidine <-> H(+) + 5-amino-1-(5-phosphonato-D-ribosyl)imidazol-3-ium + ADP + phosphate | intracellular | 6.3.3.1 | DEFDS_0167 or MetaCyc_GJ90_169_MONOMER | -
5-amino-1-(5-phospho-D-ribosyl)imidazole:carbon-dioxide ligase (ADP-forming) | 2 H(+) + 5-carboxylatoamino-1-(5-O-phosphonato-D-ribosyl)imidazole(3-) + ADP + phosphate <-> ATP + 5-amino-1-(5-phosphonato-D-ribosyl)imidazol-3-ium + bicarbonate | intracellular | 6.3.4.18 | - | -
1-(5-phospho-D-ribosyl)-5-amino-4-imidazolecarboxylate carboxy-lyase | 2 H(+) + 5-amino-1-(5-phosphonato-D-ribosyl)imidazole-4-carboxylate <-> CO(2) + 5-amino-1-(5-phosphonato-D-ribosyl)imidazol-3-ium | intracellular | 4.1.1.21 | MetaCyc_GJ90_1181_MONOMER | -
ATP:carbamate phosphotransferase | 2 H(+) + carbamoyl phosphate(2-) + ADP <-> CO(2) + NH4(+) + ATP | intracellular | 2.7.2.2 | - | -
Xanthosine-5'-phosphate:ammonia ligase (AMP-forming) | 2 H(+) + diphosphate(3-) + GMP(3-) + AMP <-> NH4(+) + 5'-xanthylate(2-) + ATP | intracellular | 6.3.4.1, 6.3.5.2 | DEFDS_0470 or MetaCyc_GJ90_466_MONOMER | -
IMP:NAD+ oxidoreductase | H(+) + NADH(2-) + 5'-xanthylate(2-) <-> IMP(2-) + H2O + NAD(+) | intracellular | 1.1.1.205 | DEFDS_0469 or MetaCyc_GJ90_465_MONOMER | -
IMP:L-aspartate ligase (GDP-forming) | H(+) + IMP(2-) + L-aspartate(1-) + GTP <-> 2 H(+) + GDP(2-) + N(6)-(1,2-dicarboxylatoethyl)-AMP(4-) + phosphate | intracellular | 6.3.4.4 | DEFDS_2122 or MetaCyc_GJ90_2118_MONOMER | -
N6-(1,2-dicarboxyethyl)AMP AMP-lyase (fumarate-forming) | AMP + fumarate(2-) <-> N(6)-(1,2-dicarboxylatoethyl)-AMP(4-) | intracellular | 4.3.2.2 | DEFDS_1224 or MetaCyc_GJ90_1217_MONOMER | -
ATP:GMP phosphotransferase | H(+) + GMP(3-) + ATP <-> GDP(2-) + ADP | intracellular | 2.7.4.8 | DEFDS_1428 or MetaCyc_GJ90_1417_MONOMER | -
polyribonucleotide:phosphate guanylyltransferase | A 3'-phosphopolynucleotide + phosphate <-> GDP(2-) + A 3'-phosphopolynucleotide | intracellular | 2.7.7.8 | DEFDS_1520 | -
polyribonucleotide:phosphate adenylyltransferase | A 3'-phosphopolynucleotide + phosphate <-> A 3'-phosphopolynucleotide + ADP | intracellular | 2.7.7.8 | DEFDS_1520 | -
ATP:polynucleotide adenylyltransferase | ATP + A 3'-phosphopolynucleotide <-> diphosphate(3-) + A 3'-phosphopolynucleotide | intracellular | 2.7.7.19, 2.7.7.48, 2.7.7.6 | DEFDS_1427 or DEFDS_1745 or DEFDS_1778 or DEFDS_1779 | -
GTP:RNA guanylyltransferase (DNA-directed) | A 3'-phosphopolynucleotide + GTP <-> diphosphate(3-) + A 3'-phosphopolynucleotide | intracellular | 2.7.7.48, 2.7.7.6 | DEFDS_1427 or DEFDS_1745 or DEFDS_1778 or DEFDS_1779 | -
ATP diphosphate-lyase (cyclizing; 3',5'-cyclic-AMP-forming) | ATP <-> diphosphate(3-) + 3',5'-cyclic AMP(1-) | intracellular | 4.6.1.1 | DEFDS_1335 or MetaCyc_GJ90_1325_MONOMER | -
Deoxyadenosine 5'-triphosphate:DNA deoxynucleotidyltransferase (DNA-directed) | diphosphate(3-) + DNA <-> dATP + DNA | intracellular | 2.7.7.7 | DEFDS_0001 or DEFDS_0125 or DEFDS_0141 or DEFDS_0623 or DEFDS_0792 or DEFDS_1873 or DEFDS_1967 or DEFDS_2002 | -
ATP:dADP phosphotransferase | ATP + dADP <-> dATP + ADP | intracellular | 2.7.4.6 | DEFDS_0089 or DEFDS_1355 or MetaCyc_GJ90_91_MONOMER | -
dATP:pyruvate 2-O-phosphotransferase | pyruvate + dATP <-> H(+) + dADP + phosphoenolpyruvate | intracellular | 2.7.1.40 | DEFDS_1355 or DEFDS_0089 | -
2'-Deoxyadenosine 5'-diphosphate:oxidized-thioredoxin 2'-oxidoreductase | thioredoxin + ADP <-> thioredoxin disulfide + H2O + dADP | intracellular | 1.17.4.1 | DEFDS_1169 or MetaCyc_GJ90_2390_MONOMER or MetaCyc_GJ90_1159_MONOMER | -
ATP:dAMP phosphotransferase | dADP + ADP <-> ATP + dAMP | intracellular | 2.7.4.11, 2.7.4.3 | DEFDS_1752 | -
2'-Deoxyadenosine 5'-monophosphate phosphohydrolase | H2O + dAMP <-> 2'-deoxyadenosine + phosphate | intracellular | 3.1.3.5 | DEFDS_1267 | -
ATP:deoxyadenosine 5'-phosphotransferase | H(+) + dAMP + ADP <-> ATP + 2'-deoxyadenosine | intracellular | 2.7.1.74, 2.7.1.76 | DEFDS_1267 | -
dGTP:pyruvate 2-O-phosphotransferase | pyruvate + dGTP(3-) <-> H(+) + dGDP + phosphoenolpyruvate | intracellular | 2.7.1.40 | DEFDS_1355 or DEFDS_0089 | -
ATP:dGDP phosphotransferase | H(+) + ATP + dGDP <-> dGTP(3-) + ADP | intracellular | 2.7.4.6 | DEFDS_0089 or DEFDS_1355 or MetaCyc_GJ90_91_MONOMER | -
Deoxyguanosine 5'-triphosphate:DNA deoxynucleotidyltransferase (DNA-directed) | diphosphate(3-) + DNA <-> dGTP(3-) + DNA | intracellular | 2.7.7.7 | DEFDS_0001 or DEFDS_0125 or DEFDS_0141 or DEFDS_0623 or DEFDS_0792 or DEFDS_1873 or DEFDS_1967 or DEFDS_2002 | -
IMP:diphosphate phospho-D-ribosyltransferase | hypoxanthine + 5-phosphoribosyl diphosphate <-> diphosphate(3-) + IMP(2-) | intracellular | 2.4.2.8 | DEFDS_1028 or MetaCyc_GJ90_972_MONOMER or MetaCyc_GJ90_1018_MONOMER | -
Inosine 5'-monophosphate phosphohydrolase | inosine + phosphate <-> IMP(2-) + H2O | intracellular | 3.1.3.1, 3.1.3.31, 3.1.3.5 | DEFDS_1267 or MetaCyc_GJ90_1259_MONOMER | -
Inosine 5'-triphosphate pyrophosphohydrolase | H2O + ITP(3-) <-> H(+) + diphosphate(3-) + IMP(2-) | intracellular | 3.6.1.-, 3.6.1.19, 3.6.1.8 | DEFDS_0447 | -
IMP 1,2-hydrolase (decyclizing) | IMP(2-) + H2O <-> 5-formamido-1-(5-phospho-D-ribosyl)imidazole-4-carboxamide(2-) | intracellular | 2.1.2.3, 3.5.4.10 | DEFDS_1187 or MetaCyc_GJ90_1179_MONOMER | -
10-Formyltetrahydrofolate:5'-phosphoribosyl-5-amino-4-imidazolecarboxamide formyltransferase | 10-formyltetrahydrofolate(2-) + 5-amino-1-(5-phospho-D-ribosyl)imidazole-4-carboxamide(2-) <-> 5-formamido-1-(5-phospho-D-ribosyl)imidazole-4-carboxamide(2-) + (6S)-5,6,7,8-tetrahydrofolate | intracellular | 2.1.2.3 | DEFDS_1187 or DEFDS_0168 or MetaCyc_GJ90_1179_MONOMER | -
5-formaminoimidazole-4-carboxamide-1-beta-D-ribofuranosyl 5'-monophosphate synthetase | ATP + 5-amino-1-(5-phospho-D-ribosyl)imidazole-4-carboxamide(2-) + formate <-> 5-formamido-1-(5-phospho-D-ribosyl)imidazole-4-carboxamide(2-) + ADP + phosphate | intracellular | 6.3.4.- | DEFDS_1187 | -
10-Formyltetrahydrofolate:5'-phosphoribosylglycinamide formyltransferase | H(+) + N(2)-formyl-N(1)-(5-phospho-D-ribosyl)glycinamide(2-) + (6S)-5,6,7,8-tetrahydrofolate <-> 10-formyltetrahydrofolate(2-) + N(1)-(5-phospho-D-ribosyl)glycinamide(1-) | intracellular | 2.1.2.2 | DEFDS_0168 or DEFDS_1187 or MetaCyc_GJ90_170_MONOMER | -
5-Phospho-D-ribosylamine:glycine ligase (ADP-forming) | H(+) + N(1)-(5-phospho-D-ribosyl)glycinamide(1-) + ADP + phosphate <-> glycine + ATP + 5-phosphonato-D-ribosylaminium(1-) | intracellular | 6.3.4.13 | DEFDS_1188 or MetaCyc_GJ90_1180_MONOMER | -
5'-Inosinate phosphoribohydrolase | hypoxanthine + D-ribose 5-phosphate <-> IMP(2-) + H2O | intracellular | 3.2.2.12 | DEFDS_1028 | -
XMP:pyrophosphate phosphoribosyltransferase | 9H-xanthine + 5-phosphoribosyl diphosphate <-> diphosphate(3-) + 5'-xanthylate(2-) | intracellular | 2.4.2.22, 2.4.2.8 | DEFDS_1028 or DEFDS_0980 or MetaCyc_GJ90_972_MONOMER | -
GMP:diphosphate 5-phospho-alpha-D-ribosyltransferase | guanine + 5-phosphoribosyl diphosphate <-> diphosphate(3-) + GMP(3-) | intracellular | 2.4.2.22, 2.4.2.7, 2.4.2.8 | DEFDS_1028 or DEFDS_0980 or MetaCyc_GJ90_972_MONOMER or MetaCyc_GJ90_1018_MONOMER | -
Guanosine 5'-monophosphate phosphohydrolase | guanosine + phosphate <-> GMP(3-) + H2O | intracellular | 3.1.3.1, 3.1.3.2, 3.1.3.25, 3.1.3.31, 3.1.3.5, 3.1.3.6, 3.6.1.11 | DEFDS_1267 or MetaCyc_GJ90_1259_MONOMER | -
GTP diphosphohydrolase (diphosphate-forming) | H2O + GTP <-> H(+) + diphosphate(3-) + GMP(3-) | intracellular | 3.5.4.25, 3.6.1.19, 3.6.1.55, 3.6.1.8, 3.6.1.9 | DEFDS_0447 | -
XTP pyrophosphohydrolase | H(+) + diphosphate(3-) + 5'-xanthylate(2-) <-> XTP(3-) + H2O | intracellular | 3.6.1.-, 3.6.1.19 | DEFDS_0447 | -
2'-Deoxyinosine-5'-triphosphate pyrophosphohydrolase | dITP + H2O <-> H(+) + diphosphate(3-) + dIMP | intracellular | 3.6.1.-, 3.6.1.19 | DEFDS_0447 | -
GTP diphosphate-lyase (cyclizing; 3',5'-cyclic-GMP-forming) | diphosphate(3-) + 3',5'-cyclic GMP(1-) <-> GTP | intracellular | 4.6.1.1, 4.6.1.2 | DEFDS_1335 | -
guanosine-3',5'-bis(diphosphate) 3'-diphosphohydrolase | H(+) + guanosine 3',5'-bis(diphosphate) + H2O <-> diphosphate(3-) + GDP(2-) | intracellular | 3.1.7.2 | MetaCyc_GJ90_48_MONOMER | -
ATP:GDP phosphotransferase | H(+) + GTP + ADP <-> ATP + GDP(2-) | intracellular | 2.7.4.6, 2.7.4.8 | DEFDS_0089 or DEFDS_1355 | -
GTP phosphohydrolase | H(+) + H2O + GTP <-> H(+) + GDP(2-) + phosphate | intracellular | 3.6.1.15, 3.6.1.3, 3.6.1.5, 3.6.5.-, 3.6.5.1, 3.6.5.2, 3.6.5.3, 3.6.5.4, 3.6.5.5, 3.6.5.6, 3.6.5.n1 | MetaCyc_GJ90_1524_MONOMER or MetaCyc_GJ90_1763_MONOMER or MetaCyc_GJ90_1764_MONOMER or MetaCyc_GJ90_1777_MONOMER | -
AMP:diphosphate phospho-D-ribosyltransferase | adenine + 5-phosphoribosyl diphosphate <-> diphosphate(3-) + AMP | intracellular | 2.4.2.7, 2.4.2.8 | - | -
Xanthosine 5'-phosphate phosphohydrolase | H2O + 5'-xanthylate(2-) <-> xanthosine + phosphate | intracellular | 3.1.3.5 | DEFDS_1267 or MetaCyc_GJ90_1259_MONOMER | -
Xanthosine:orthophosphate ribosyltransferase | 9H-xanthine + alpha-D-ribose 1-phosphate(2-) <-> xanthosine + phosphate | intracellular | 2.4.2.-, 2.4.2.1 | - | -
ATP:D-ribose-5-phosphate diphosphotransferase | H(+) + AMP + 5-phosphoribosyl diphosphate <-> ATP + D-ribose 5-phosphate | intracellular | 2.7.6.1 | DEFDS_0461 or MetaCyc_GJ90_457_MONOMER | -
D-Ribose 1,5-phosphomutase | alpha-D-ribose 1-phosphate(2-) <-> D-ribose 5-phosphate | intracellular | 5.4.2.2, 5.4.2.7 | DEFDS_0735 | -
1-(5'-Phosphoribosyl)-5-amino-4-(N-succinocarboxamide)-imidazole AMP-lyase | (2S)-2-[5-amino-1-(5-O-phosphonato-beta-D-ribosyl)imidazole-4-carboxamido]succinate <-> 5-amino-1-(5-phospho-D-ribosyl)imidazole-4-carboxamide(2-) + fumarate(2-) | intracellular | 4.3.2.2 | DEFDS_1224 or MetaCyc_GJ90_1217_MONOMER | -
1-(5-Phosphoribosyl)-5-amino-4-carboxyimidazole:L-aspartate ligase (ADP-forming) | H(+) + (2S)-2-[5-amino-1-(5-O-phosphonato-beta-D-ribosyl)imidazole-4-carboxamido]succinate + ADP + phosphate <-> ATP + L-aspartate(1-) + 5-amino-1-(5-phosphonato-D-ribosyl)imidazole-4-carboxylate | intracellular | 6.3.2.6 | DEFDS_1861 or MetaCyc_GJ90_1854_MONOMER | -
5-carboxyamino-1-(5-phospho-D-ribosyl)imidazole carboxymutase | 5-amino-1-(5-phosphonato-D-ribosyl)imidazole-4-carboxylate <-> 5-carboxylatoamino-1-(5-O-phosphonato-D-ribosyl)imidazole(3-) | intracellular | 5.4.99.18 | DEFDS_1189 or MetaCyc_GJ90_1181_MONOMER | -
ATP:ADP phosphatransferase | ATP + ADP <-> ATP + ADP | intracellular | 2.4.2.12, 2.7.4.6, 3.6.4.10 | DEFDS_0089 or DEFDS_1355 | -
ATP:AMP phosphotransferase | AMP + ATP <-> 2 ADP | intracellular | 2.7.4.3 | DEFDS_1752 or MetaCyc_GJ90_1741_MONOMER | -
ATP:IDP phosphotransferase | H(+) + ATP + IDP <-> ITP(3-) + ADP | intracellular | 2.7.4.6 | DEFDS_0089 | -
guanosine 3'-diphosphate 5'-triphosphate 5'-phosphohydrolase | 2 H(+) + guanosine 3',5'-bis(diphosphate) + phosphate <-> H(+) + guanosine 3'-diphosphate 5'-triphosphate + H2O | intracellular | 3.6.1.11, 3.6.1.40 | DEFDS_1930 | -
ATP:GTP 3'-diphosphotransferase | H(+) + AMP + guanosine 3'-diphosphate 5'-triphosphate <-> ATP + GTP | intracellular | 2.7.6.5 | DEFDS_0048 or MetaCyc_GJ90_48_MONOMER | -
ATP:dIDP phosphotransferase | dIDP + ATP <-> dITP + ADP | intracellular | 2.7.4.6 | DEFDS_0089 | -
ATP:adenosine 5'-phosphotransferase | H(+) + AMP + ADP <-> adenosine + ATP | intracellular | 2.7.1.20, 2.7.1.74 | DEFDS_1267 | -
Adenosine 5'-monophosphate phosphohydrolase | adenosine + phosphate <-> AMP + H2O | intracellular | 3.1.3.1, 3.1.3.2, 3.1.3.31, 3.1.3.5, 3.1.3.6, 3.6.1.11, 3.6.1.5, 3.6.1.9 | DEFDS_1267 or MetaCyc_GJ90_1259_MONOMER | -
Adenosine:phosphate alpha-D-ribosyltransferase | adenosine + phosphate <-> adenine + alpha-D-ribose 1-phosphate(2-) | intracellular | 2.4.2.1, 2.4.2.28 | - | -
guanosine:phosphate alpha-D-ribosyltransferase | guanine + alpha-D-ribose 1-phosphate(2-) <-> guanosine + phosphate | intracellular | 2.4.2.1, 2.4.2.15 | - | -
ATP phosphohydrolase | H2O + ATP <-> H(+) + ADP + phosphate | intracellular | 3.6.3.6 | MetaCyc_GJ90_443_MONOMER | -

Subsystem: Purine metabolism